One subsystem of EromaleaeSJ2008 (maureencarey/paradigm), a genome-scale metabolic model of an organism or community that the file does not name: 34 reactions and 23 genes.
The model file names no subsystems; reactions are grouped by the subsystem or pathway that their identifiers have in BiGG, VMH, KEGG or MetaCyc, so a group may be only a fragment of its pathway.

1. Dihydrofolate synthase, EC 6.3.2.17, 6.3.2.12
   ATP + Dihydropteroate + L-Glutamate → ADP + 7,8-Dihydrofolate + H+ + Phosphate  (cytosol)
   Genes: EROM_061610-t26_1-p1

2. Dihydrofolate reductase, EC 1.5.1.3
   7,8-Dihydrofolate + H+ + NADPH → NADP+ + 5,6,7,8-Tetrahydrofolate  (cytosol)
   Genes: EROM_011270-t26_1-p1 or EROM_011280-t26_1-p1

3. Erythrose 4-phosphate dehydrogenase, EC 1.2.1.72
   D-Erythrose 4-phosphate + H2O + NAD+ → 4-Phospho-D-erythronate + 2 H+ + NADH  (cytosol)
   Genes: EROM_070750-t26_1-p1

4. Glutamyl-tRNA synthetase, EC 6.1.1.24, 6.1.1.17
   ATP + L-Glutamate + TRNA (Glu) → AMP + L-Glutamyl-tRNA(Glu) + Diphosphate  (cytosol)
   Genes: EROM_021120-t26_1-p1

5. Glutathione oxidoreductase, EC 1.8.1.7
   Oxidized glutathione + H+ + NADPH → 2 Reduced glutathione + NADP+  (cytosol)
   Genes: EROM_051450-t26_1-p1

6. Molybdopterin synthase sulfurylase
   ATP + H+ + MoaD Protein with carboxylate → MoaD Protein with bound AMP + Diphosphate  (cytosol)
   Genes: EROM_021250-t26_1-p1 or EROM_031160-t26_1-p1

7. MoaD sulfuration (nadh, assumed)
   IscS with bound sulfur + MoaD Protein with bound AMP + NADH → AMP + IscS sulfur acceptor protein + MoaD Protein with thiocarboxylate + NAD+  (cytosol)
   Genes: EROM_111660-t26_1-p1

8. ISC Cysteine desulfuration
   L-Cysteine + IscS sulfur acceptor protein → L-Alanine + IscS with bound sulfur  (cytosol)
   Genes: EROM_111660-t26_1-p1

9. 8-amino-7-oxononanoate synthase, EC 2.3.1.47
   L-Alanine + Pimeloyl-[acyl-carrier protein] → 8-Amino-7-oxononanoate + Acyl carrier protein + CO2  (cytosol)
   Genes: EROM_050740-t26_1-p1

10. 8-amino-7-oxononanoate synthase, EC 2.3.1.47
   L-Alanine + H+ + Pimeloyl-CoA → 8-Amino-7-oxononanoate + CO2 + CoA  (cytosol)
   Genes: EROM_050740-t26_1-p1

11. Alanine transaminase
   L-Alanine + Pyridoxal 5'-phosphate → Pyridoxamine 5'-phosphate + Pyruvate  (cytosol)
   Genes: EROM_011260-t26_1-p1

12. 1-deoxy-D-xylulose 5-phosphate synthase, EC 2.2.1.7
   Glyceraldehyde 3-phosphate + H+ + Pyruvate → CO2 + 1-deoxy-D-xylulose 5-phosphate  (cytosol)
   Genes: EROM_041150-t26_1-p1

13. Thiazole phosphate synthesis
   ATP + L-Cysteine + 1-deoxy-D-xylulose 5-phosphate + L-Tyrosine → 4-Hydroxy-benzyl alcohol + 4-Methyl-5-(2-phosphoethyl)-thiazole + L-Alanine + AMP + CO2 + H2O + H+ + Diphosphate  (cytosol)
   Genes: EROM_030810-t26_1-p1 or EROM_111660-t26_1-p1

14. Thiazole phosphate synthesis
   ATP + Dehydroglycine + 1-deoxy-D-xylulose 5-phosphate + H+ + IscS with bound sulfur + NADPH → 4-Methyl-5-(2-phosphoethyl)-thiazole + AMP + CO2 + 2 H2O + IscS sulfur acceptor protein + NADP+ + Diphosphate  (cytosol)
   Genes: EROM_111660-t26_1-p1

15. ISC [2Fe-2S] Synthesis
   FADH2 + 2 Fe2+ + 2 IscS with bound sulfur + IscU scaffold protein → FAD + 6 H+ + 2 IscS sulfur acceptor protein + IscU with bound [2Fe-2S] cluster  (cytosol)
   Genes: (EROM_010290-t26_1-p1 and EROM_111660-t26_1-p1) or EROM_010290-t26_1-p1 or EROM_111660-t26_1-p1

16. ISC [2Fe-2S] Synthesis II
   FADH2 + 2 Fe2+ + 2 IscS with bound sulfur + IscU with bound [2Fe-2S] cluster → FAD + 6 H+ + 2 IscS sulfur acceptor protein + IscU with two bound [2Fe-2S] clusters  (cytosol)
   Genes: (EROM_010290-t26_1-p1 and EROM_111660-t26_1-p1) or EROM_010290-t26_1-p1 or EROM_111660-t26_1-p1

17. ISC [4Fe-4S] Reduction
   FADH2 + 2 H+ + IscU with two bound [2Fe-2S] clusters → FAD + IscU with bound [4Fe-4S] cluster  (cytosol)
   Genes: EROM_010290-t26_1-p1

18. ISC [4Fe-4S] Transfer
   4 H+ + IscU with bound [4Fe-4S] cluster → [4Fe-4S] iron-sulfur cluster + IscU scaffold protein  (cytosol)
   Genes: EROM_010290-t26_1-p1

19. ISC [2Fe-2S] regeneration
   [2Fe-1S] desulfurated iron-sulfur cluster + IscS with bound sulfur + IscU scaffold protein → 4 H+ + IscS sulfur acceptor protein + IscU with bound [2Fe-2S] cluster  (cytosol)
   Genes: (EROM_010290-t26_1-p1 and EROM_111660-t26_1-p1) or EROM_010290-t26_1-p1 or EROM_111660-t26_1-p1

20. ISC [2Fe-2S] Transfer
   4 H+ + IscU with bound [2Fe-2S] cluster → [2Fe-2S] iron-sulfur cluster + IscU scaffold protein  (cytosol)
   Genes: EROM_010290-t26_1-p1

21. NAD kinase, EC 2.7.1.23
   ATP + NAD+ → ADP + H+ + NADP+  (cytosol)
   Genes: EROM_071010-t26_1-p1

22. Pantothenate synthase, EC 6.3.2.1
   Beta-Alanine + ATP + (R)-Pantoate → AMP + H+ + (R)-Pantothenate + Diphosphate  (cytosol)
   Genes: EROM_031140-t26_1-p1

23. Dephospho-CoA kinase, EC 2.7.1.24
   ATP + Dephospho-CoA → ADP + CoA + H+  (cytosol)
   Genes: EROM_110120-t26_1-p1

24. Flavin reductase, EC 1.5.1.41, 1.5.1.30
   H+ + NADPH + Riboflavin → NADP+ + Reduced riboflavin  (cytosol)
   Genes: EROM_050200-t26_1-p1

25. FMN reductase, EC 1.5.1.39, 1.5.1.-, 1.5.1.38
   FMN + H+ + NADPH → Reduced FMN + NADP+  (cytosol)
   Genes: EROM_050200-t26_1-p1

26. Isopentenyl-diphosphate D-isomerase, EC 5.3.3.2
   Isopentenyl diphosphate → Dimethylallyl diphosphate  (cytosol)
   Genes: EROM_020140-t26_1-p1

27. Dimethylallyltranstransferase, EC 2.5.1.1
   Dimethylallyl diphosphate + Isopentenyl diphosphate → Geranyl diphosphate + Diphosphate  (cytosol)
   Genes: EROM_111700-t26_1-p1

28. Geranyltranstransferase, EC 2.5.1.10
   Geranyl diphosphate + Isopentenyl diphosphate → Farnesyl diphosphate + Diphosphate  (cytosol)
   Genes: EROM_091910-t26_1-p1 or EROM_111700-t26_1-p1

29. Undecaprenyl diphosphate synthase, EC 2.5.1.31
   Farnesyl diphosphate + 8 Isopentenyl diphosphate → 8 Diphosphate + Undecaprenyl diphosphate  (cytosol)
   Genes: EROM_091910-t26_1-p1

30. D-alanine transaminase
   D-Alanine + Pyridoxal 5'-phosphate → Pyridoxamine 5'-phosphate + Pyruvate  (cytosol)
   Genes: EROM_011260-t26_1-p1

31. FAD reductase, EC 1.5.1.45, 1.5.1.30
   FAD + H+ + NADPH → FADH2 + NADP+  (cytosol)
   Genes: EROM_050200-t26_1-p1

32. Dihydroneopterin triphosphate pyrophosphatase, EC 3.6.1.67
   2-Amino-4-hydroxy-6-(erythro-1,2,3-trihydroxypropyl)dihydropteridine triphosphate + H2O → Dihydroneopterin monophosphate + H+ + Diphosphate  (cytosol)
   Genes: EROM_071080-t26_1-p1

33. Dihydroneopterin monophosphate dephosphorylase, EC 3.6.1.-
   Dihydroneopterin monophosphate + H2O → Dihydroneopterin + Phosphate  (cytosol)
   Genes: EROM_071080-t26_1-p1

34. NAD diphosphatase, EC 3.6.1.22, 3.6.1.9
   H2O + NAD+ → AMP + 2 H+ + NMN  (cytosol)
   Genes: EROM_051600-t26_1-p1

Subsystem: Cofactor and Prosthetic Group Biosynthesis